Nucleotides and nucleic acids in an organism or community that the file does not name
Subsystem of bin_26_metaspades (gzampieri/coco_paper), a genome-scale metabolic model of an organism or community that the file does not name. It holds 5 reactions and 2 genes.
The model file names no subsystems; reactions are grouped by the subsystem or pathway that their identifiers have in BiGG, VMH, KEGG or MetaCyc, so a group may be only a fragment of its pathway.

1. 3  nucleotidase  3  AMP (3NUCLE1), EC 3.1.3.6
   H2O + 3'-AMP => Adenosine + Phosphate  (cytosol)
   Genes: bin_26_metaspades__1_34

2. 3  nucleotidase  3  UMP (3NUCLE2), EC 3.1.3.6
   H2O + 3'-UMP => Phosphate + Uridine  (cytosol)
   Genes: bin_26_metaspades__1_34

3. 3  nucleotidase  3  cMP (3NUCLE3), EC 3.1.3.6
   H2O + 3'-cmp => Cytidine + Phosphate  (cytosol)
   Genes: bin_26_metaspades__1_34

4. 3  nucleotidase  guanosine 3  phosphate (3NUCLE4), EC 3.1.3.6
   H2O + 3'-GMP => Guanosine + Phosphate  (cytosol)
   Genes: bin_26_metaspades__1_34

5. Phosphoribosylaminoimidazole synthetase (PRAIS_1), EC 6.3.3.1
   ATP + 2-(Formamido)-N1-(5-phospho-D-ribosyl)acetamidine => ADP + 5-amino-1-(5-phospho-D-ribosyl)imidazole + H+ + Phosphate  (cytosol)
   Genes: bin_26_metaspades__5_113